Arginine and proline metabolism in an organism or community that the file does not name
Subsystem of 23_shewanella_colwelliana_gca_001735525 (hariszaf/metabolic_toy_model), a genome-scale metabolic model of an organism or community that the file does not name. It holds 28 reactions and 42 genes.
The model file names no subsystems; reactions are grouped by the subsystem or pathway that their identifiers have in BiGG, VMH, KEGG or MetaCyc, so a group may be only a fragment of its pathway.

1. trans-4-Hydroxy-L-proline 2-epimerase, EC 5.1.1.8
   trans-4-Hydroxy-L-proline <-> cis-4-Hydroxy-D-proline  (cytosol)
   Genes: ENSB:2q4y08XYR3LKSja

2. L-ornithine carboxy-lyase (putrescine-forming), EC 4.1.1.17
   Ornithine + H+ -> CO2 + Putrescine  (cytosol)
   Genes: ENSB:3SP6NpGWoQBRp7Q

3. glutamate putrescine ligase, EC 6.3.1.11
   ATP + L-Glutamate + Putrescine -> ADP + Phosphate + H+ + gamma-L-Glutamylputrescine  (cytosol)
   Genes: ENSB:FpDrWhmmzAU9PdS

4. 1-Pyrroline-4-hydroxy-2-carboxylate aminohydrolase (decyclizing), EC 3.5.4.22
   NH3 + 2,5-Dioxopentanoate -> H2O + H+ + 1-Pyrroline-4-hydroxy-2-carboxylate  (cytosol)
   Genes: ENSB:5JAmrRInzZxVM0Q

5. gamma-glutamyl-gamma aminobutyric acid dehydrogenase, EC 1.2.1.-
   H2O + NADP + gamma-glutamyl-gamma-butyraldehyde -> NADPH + 2 H+ + gamma-Glutamyl-GABA  (cytosol)
   Genes: ENSB:SWNaE8HUjXZ1NMb

6. 4-(Glutamylamino)butanoate amidohydrolase, EC 3.5.1.94
   H2O + gamma-Glutamyl-GABA <-> L-Glutamate + GABA  (cytosol)
   Genes: ENSB:surIJ-cQVM3r8XN

7. N2-succinyl-L-ornithine:2-oxoglutarate 5-aminotransferase, EC 2.6.1.13, 2.6.1.81
   2-Oxoglutarate + N2-Succinyl-L-ornithine <-> L-Glutamate + N-Succinyl-L-glutamate 5-semialdehyde  (cytosol)
   Genes: ENSB:OW2RfzV619ShDkO

8. ATP:L-glutamate 5-phosphotransferase, EC 2.7.2.11
   ATP + L-Glutamate -> ADP + L-Glutamyl 5-phosphate  (cytosol)
   Genes: ENSB:0SWRcm9kt0aWZq4 or ENSB:Yo66dIdXYj3BuTo

9. L-glutamate-5-semialdehyde:NADP+ 5-oxidoreductase (phosphorylating), EC 1.2.1.41
   NADPH + H+ + L-Glutamyl 5-phosphate -> NADP + Phosphate + L-Glutamate5-semialdehyde  (cytosol)
   Genes: ENSB:M0EtuBhpMJyVO4w or ENSB:gcSRTGB_vJ3BNy-

10. L-Glutamate 5-semialdehyde:NAD+ oxidoreductase, EC 1.2.1.88, 1.5.1.12
   H2O + NAD + L-Glutamate5-semialdehyde -> NADH + L-Glutamate + 2 H+  (cytosol)
   Genes: ENSB:UqJgo8u2tHkZGT2

11. Acetyl-CoA:L-glutamate N-acetyltransferase, EC 2.3.1.1
   Acetyl-CoA + L-Glutamate -> CoA + H+ + N-Acetyl-L-glutamate  (cytosol)
   Genes: ENSB:cdPLv7G7qsECfTB or ENSB:r7B1qoqFoPT_Zv6 or ENSB:4T0hqbFKniKvy-L or ENSB:0IUjst4MSrezbij or ENSB:nZ_T20YEdh6PkWi or ENSB:2PLTe1ucP7cjz0j or ENSB:kOSr1Pq5ywD5L5R or ENSB:SgTem0M5MKJF86s or ENSB:SKbucX1Zx6HpG44 or ENSB:ytrg8M4M1TXwM8G or ENSB:XCpVWWbg5OtIZbY or ENSB:QmCIK8vLwN7vTyi or ENSB:Me03OqWMWQ_mOdx or ENSB:AgJjs1RO_E0g0yQ

12. ATP:N-acetyl-L-glutamate 5-phosphotransferase, EC 2.7.2.8
   ATP + N-Acetyl-L-glutamate <-> ADP + n-acetylglutamyl-phosphate  (cytosol)
   Genes: ENSB:VX7wY9TvXN1Q8ma

13. N-acetyl-L-glutamate-5-semialdehyde:NADP+ 5-oxidoreductase (phosphrylating), EC 1.2.1.38
   NADPH + H+ + n-acetylglutamyl-phosphate -> NADP + Phosphate + 2-Acetamido-5-oxopentanoate  (cytosol)
   Genes: ENSB:7t4yn2nnxYP8fXN

14. N-succinyl-L-glutamate amidohydrolase, EC 3.5.1.96
   H2O + N-Succinyl-L-glutamate <-> L-Glutamate + Succinate  (cytosol)
   Genes: ENSB:ZALjJsj6XxNm5pA

15. L-glutamate 5-semialdehyde dehydratase (spontaneous)
   L-Glutamate5-semialdehyde -> H2O + H+ + 1-Pyrroline-5-carboxylate  (cytosol)

16. Proline dehydrogenase, EC 1.5.99.8
   FAD + L-Proline <-> FADH2 + 1-Pyrroline-5-carboxylate  (cytosol)
   Genes: ENSB:UqJgo8u2tHkZGT2

17. L-Proline:NADP+ 5-oxidoreductase, EC 1.5.1.2
   NADP + L-Proline <-> NADPH + 2 H+ + 1-Pyrroline-5-carboxylate  (cytosol)
   Genes: ENSB:4e3bbKweAU9obvT or ENSB:ZzpfnhtQJ64I9kz

18. L-Proline:NAD+ 5-oxidoreductase, EC 1.5.1.2
   NAD + L-Proline <-> NADH + 2 H+ + 1-Pyrroline-5-carboxylate  (cytosol)
   Genes: ENSB:4e3bbKweAU9obvT or ENSB:ZzpfnhtQJ64I9kz

19. N-succinyl-L-glutamate 5-semialdehyde:NAD+ oxidoreductase, EC 1.2.1.-, 1.2.1.71
   H2O + NAD + N-Succinyl-L-glutamate 5-semialdehyde -> NADH + 2 H+ + N-Succinyl-L-glutamate  (cytosol)
   Genes: ENSB:o2aqrWpwqRfn_ps

20. L-arginine carboxy-lyase (agmatine-forming), EC 4.1.1.19
   L-Arginine + H+ -> CO2 + Agmatine  (cytosol)
   Genes: ENSB:2HUXE9k1idiMTni

21. Agmatine amidinohydrolase, EC 3.5.3.11
   H2O + Agmatine -> Urea + Putrescine  (cytosol)
   Genes: ENSB:LEZ0tA_keTQFnBO

22. succinyl-CoA:L-arginine N2-succinyltransferase, EC 2.3.1.109
   L-Arginine + Succinyl-CoA -> CoA + H+ + N2-Succinyl-L-arginine  (cytosol)
   Genes: ENSB:rXK4qr8A0L0hhjD

23. N2-succinyl-L-arginine iminohydrolase (decarboxylating), EC 2.6.1.69, 3.5.3.23
   2 H2O + 2 H+ + N2-Succinyl-L-arginine -> CO2 + 2 NH3 + N2-Succinyl-L-ornithine  (cytosol)
   Genes: ENSB:Jsh8RjAvskV56Rf

24. 4-Aminobutyraldehyde:NAD+ oxidoreductase, EC 1.2.1.3
   H2O + NADP + 4-Aminobutanal -> NADPH + 2 H+ + GABA  (cytosol)
   Genes: ENSB:ShoHgm6_FhguISo or ENSB:eb0F6keV06T4D-V or ENSB:ULdsIdBAMguiZvr

25. 4-aminobutanal:NAD+ 1-oxidoreductase, EC 1.2.1.-, 1.2.1.19, 1.2.1.3
   H2O + NAD + 4-Aminobutanal -> NADH + 2 H+ + GABA  (cytosol)
   Genes: ENSB:ShoHgm6_FhguISo or ENSB:eb0F6keV06T4D-V or ENSB:ULdsIdBAMguiZvr

26. rxn05126, EC 1.2.1.-
   H2O + NAD + gamma-glutamyl-gamma-butyraldehyde -> NADH + 2 H+ + gamma-Glutamyl-GABA  (cytosol)
   Genes: ENSB:SWNaE8HUjXZ1NMb

27. Urea-1-carboxylate amidohydrolase, EC 3.5.1.54
   H2O + 3 H+ + Allophanate -> 2 CO2 + 2 NH3  (cytosol)
   Genes: ENSB:DX2gMBy3YhfwbNc and ENSB:vspSCivkgb1ULL2

28. Carbamoyl-phosphate:L-ornithine carbamoyltransferase, EC 2.1.3.3
   Ornithine + Carbamoylphosphate -> Phosphate + H+ + Citrulline  (cytosol)
   Genes: ENSB:p1SiVq3P8QeKkDU